One subsystem of AGORA2 Salmonella enterica subsp enterica serovar Newport str CVM N1543, a genome-scale metabolic model of Salmonella enterica subsp enterica serovar Newport str CVM N1543, version 2.01: 3 reactions and 2 genes.

- Glycodeoxycholic Acid + H2O => deoxycholic acid + Glycine + H+ in the periplasm. Glycodeoxycholate hydrolysis by bile salt hydrolase (EC 3.5.1.24), periplasmatic, no gene assigned.
- 3alpha,7alpha,12alpha,24-Tetrahydroxy-5beta-cholestanoyl-CoA + NAD+ <=> 3alpha,7alpha,12alpha-trihydroxy-24-oxo-5beta-cholestan-26-oyl-CoA(4-) + H+ + NADH in the cytosol. rxn03289, encoded by SEEN543_RS01450 or SEEN543_RS04160.
- H2O + Taurodeoxycholic acid => deoxycholic acid + Taurine in the periplasm. Taurodeoxycholate hydrolysis by bile salt hydrolase (EC 3.5.1.24), periplasmatic, no gene assigned.

Subsystem: Bile acid metabolism